AGORA 1.03 Eubacterium biforme DSM 3989: Citric acid cycle
Organism: Eubacterium biforme DSM 3989
7 reactions and 5 genes.

reaction | equation | compartment | EC | gene rule | PMID
Aconitase | Citrate <-> Isocitrate | cytosol | 4.2.1.3 | 518637.5.peg.45 | -
aconitase (half-reaction B, Isocitrate hydro-lyase) | cis-Aconitate + Water <-> Isocitrate | cytosol | 4.2.1.3 | 518637.5.peg.45 | -
isocitrate dehydrogenase NAD | Isocitrate + Nicotinamide adenine dinucleotide <-> 2-Oxoglutarate + carbon dioxide + Nicotinamide adenine dinucleotide - reduced | cytosol | 1.1.1.286, 1.1.1.41 | 518637.5.peg.43 | -
aconitase (half-reaction A, Citrate hydro-lyase) | Citrate <-> cis-Aconitate + Water | cytosol | 4.2.1.3 | 518637.5.peg.45 | -
Fumarase | Fumarate + Water <-> (S)-malate(2-) | cytosol | 4.2.1.2 | 518637.5.peg.170 | -
Oxaloacetate synthase, reversible | Citrate + Coenzyme A + proton <-> Acetyl-CoA + Water + Oxaloacetate | cytosol | - | 518637.5.peg.44 | -
phosphoenolpyruvate carboxykinase | ATP + Oxaloacetate <-> ADP + carbon dioxide + Phosphoenolpyruvate | cytosol | - | 518637.5.peg.1100 | -